De Novo Triacylglycerol Biosynthesis TG(20:1(11Z)/22:5(7Z,10Z,13Z,16Z,19Z)/20:4(5Z,8Z,11Z,14Z)) (PW138077)

Organism: Mus musculus
Category: Metabolic
Propagated by homology from PW023843

Summary:
A triglyceride (TG, triacylglycerol, TAG, or triacylglyceride) is an ester derived from glycerol and three fatty acids. Triglycerides are the main constituents of body fat in humans and other animals, as well as vegetable fat. They are also present in the blood to enable the bidirectional transference of adipose fat and blood glucose from the liver, and are a major component of human skin oils. (Wikipedia) De novo biosynthesis of triglycerides is also known as the phosphatidic acid pathway, and it is mainly associated with the liver and adipose tissue. All membrane-localized enzymes are coloured dark green in the image. First, dihydroxyacetone phosphate (or glycerone phosphate) from glycolysis is used by the cytosolic enzyme glycerol-3-phosphate dehydrogenase [NAD(+)] to synthesize sn-glycerol 3-phosphate. Second, the mitochondrial outer membrane enzyme glycerol-3-phosphate acyltransferase esterifies an acyl-group to the sn-1 position of sn-glycerol 3-phosphate to form 1-acyl-sn-glycerol 3-phosphate (lysophosphatidic acid or LPA). The next three steps are localized to the endoplasmic reticulum membrane. The enzyme 1-acyl-sn-glycerol-3-phosphate acyltransferase converts LPA into phosphatidic acid (1,2-diacyl-sn-glycerol 3-phosphate) by esterifying an acyl-group to the sn-2 position of the glycerol backbone. Next, magnesium-dependent phosphatidate phosphatase catalyzes the conversion of phosphatidic acid into diacylglycerol. Last, the enzyme diacylglycerol O-acyltransferase synthesizes triacylglycerol from diacylglycerol and a fatty acyl-CoA.

Proteins:
Glycerol-3-phosphate dehydrogenase [NAD(+)], cytoplasmic (Gpd1, P13707); Glycerol-3-phosphate dehydrogenase [NAD(+)], cytoplasmic (Gpd1, Q5DTS5); Glycerol-3-phosphate acyltransferase; 1-acyl-sn-glycerol-3-phosphate acyltransferase

Genes in the diagram:
Gpam, Agpat1, Lpin1, Dgat1

Metabolites:
Arachidonyl-CoA; Clupanodonoyl-CoA; Coenzyme A; DG(20:1(11Z)/22:5(7Z,10Z,13Z,16Z,19Z)/0:0); Dihydroxyacetone phosphate; Glycerol 3-phosphate; Gondoyl-CoA; Hydrogen Ion; LysoPA(20:1(11Z)/0:0); NAD; NADH; PA(20:1(11Z)/22:5(7Z,10Z,13Z,16Z,19Z)); Phosphate; TG(20:1(11Z)/22:5(7Z,10Z,13Z,16Z,19Z)/20:4(5Z,8Z,11Z,14Z)); Water

Reactions among these elements:
1. Dihydroxyacetone phosphate + NADH => Glycerol 3-phosphate + NAD; enzyme: Glycerol-3-phosphate dehydrogenase [NAD(+)], cytoplasmic (Gpd1)
2. Gondoyl-CoA + Glycerol 3-phosphate => Coenzyme A + LysoPA(20:1(11Z)/0:0); enzyme: Glycerol-3-phosphate acyltransferase (Gpam)
3. LysoPA(20:1(11Z)/0:0) + Clupanodonoyl-CoA => Coenzyme A + PA(20:1(11Z)/22:5(7Z,10Z,13Z,16Z,19Z)); enzyme: 1-Acyl-sn-glycerol-3-phosphate acyltransferase (Agpat2)
4. PA(20:1(11Z)/22:5(7Z,10Z,13Z,16Z,19Z)) + Water => DG(20:1(11Z)/22:5(7Z,10Z,13Z,16Z,19Z)/0:0) + Phosphate; enzyme: Phosphatidate phosphatase (Lpin1)
5. DG(20:1(11Z)/22:5(7Z,10Z,13Z,16Z,19Z)/0:0) + Arachidonyl-CoA => TG(20:1(11Z)/22:5(7Z,10Z,13Z,16Z,19Z)/20:4(5Z,8Z,11Z,14Z)) + Coenzyme A; enzyme: Diacylglycerol O-acyltransferase